One subsystem of . (ModelSEED/MicrobiomeNotebooks), a genome-scale metabolic model of [Bacteroides] pectinophilus ATCC 43243: 12 reactions and 11 genes.
The model file names no subsystems; reactions are grouped by the subsystem or pathway that their identifiers have in BiGG, VMH, KEGG or MetaCyc, so a group may be only a fragment of its pathway.

reaction | equation | compartment | EC | gene rule | PMID
N-Succinyl-L-2,6-diaminoheptanedioate:2-oxoglutarate amino-transferase | 2-Oxoglutarate + N-Succinyl-L-2,6-diaminopimelate ⇌ L-Glutamate + N-Succinyl-L-2-amino-6-oxopimelate | cytosol | 2.6.1.17 | IIKDLL_06360 | -
N-Succinyl-LL-2,6-diaminoheptanedioate amidohydrolase | H2O + N-Succinyl-L-2,6-diaminopimelate ⇌ Succinate + LL-2,6-Diaminopimelate | cytosol | 3.5.1.18 | IIKDLL_02265 | -
LL-2,6-Diaminoheptanedioate 2-epimerase | LL-2,6-Diaminopimelate ⇌ meso-2,6-Diaminopimelate | cytosol | 5.1.1.7 | IIKDLL_10645 | -
UDP-N-acetylmuramoyl-L-alanyl-D-glutamate:(L)-meso-2,6-diaminoheptanedioate gamma-ligase (ADP-forming) | ATP + meso-2,6-Diaminopimelate + UDP-N-acetylmuramoyl-L-alanyl-D-glutamate → ADP + Phosphate + H+ + UDP-N-acetylmuramoyl-L-alanyl-D-gamma-glutamyl-meso-2-6-diaminopimelate | cytosol | 6.3.2.13 | IIKDLL_06645 | -
UDP-N-acetylmuramoyl-L-alanyl-D-glutamyl-meso-2,6-diaminoheptanedioate:D-alanyl-D-alanine ligase(ADP-forming) | ATP + Ala-Ala + UDP-N-acetylmuramoyl-L-alanyl-D-gamma-glutamyl-meso-2-6-diaminopimelate → ADP + Phosphate + H+ + UDP-N-acetylmuramoyl-L-alanyl-D-glutamyl-6-carboxy-L-lysyl-D-alanyl- D-alanine | cytosol | 6.3.2.10, 6.3.2.15 | IIKDLL_02695 | -
meso-2,6-diaminoheptanedioate carboxy-lyase (L-lysine-forming) | H+ + meso-2,6-Diaminopimelate → CO2 + L-Lysine | cytosol | 4.1.1.20 | IIKDLL_00760 or IIKDLL_08135 or IIKDLL_10715 | -
LL-2,6-diaminoheptanedioate:2-oxoglutarate aminotransferase | 2-Oxoglutarate + LL-2,6-Diaminopimelate → H2O + L-Glutamate + H+ + tetrahydrodipicolinate | cytosol | 2.6.1.83 | IIKDLL_10640 | -
2,3,4,5-Tetrahydrodipicolinate:NADP+ oxidoreductase | NADP + tetrahydrodipicolinate ⇌ NADPH + H+ + Dihydrodipicolinate | cytosol | 1.3.1.26 | IIKDLL_10775 | -
2,3,4,5-tetrahydrodipicolinate:NADP+ 4-oxidoreductase | H2O + NADP + tetrahydrodipicolinate ⇌ NADPH + H+ + (2S,4S)-4-Hydroxy-2,3,4,5-tetrahydrodipicolinate | cytosol | - | IIKDLL_10775 | -
2,3,4,5-tetrahydrodipicolinate:NAD+ 4-oxidoreductase | H2O + NAD + tetrahydrodipicolinate ⇌ NADH + H+ + (2S,4S)-4-Hydroxy-2,3,4,5-tetrahydrodipicolinate | cytosol | 1.17.1.8 | IIKDLL_10775 | -
L-aspartate-4-semialdehyde hydro-lyase [adding pyruvate and cyclizing; (2S,4S)-4-hydroxy-2,3,4,5-tetrahydrodipicolinate-forming] | Pyruvate + L-Aspartate4-semialdehyde → H2O + H+ + (2S,4S)-4-Hydroxy-2,3,4,5-tetrahydrodipicolinate | cytosol | 4.3.3.7 | IIKDLL_10780 | -
rxn03012 | L-2-Amino-6-oxopimelate → H2O + H+ + tetrahydrodipicolinate | cytosol | 3.5.99.- | - | -

Subsystem: Lysine biosynthesis